A KEGG organism pathway
Organism: Acinetobacter sp. ASP199 (Prokaryotes > Bacteria > other Gammaproteobacteria > Acinetobacter)
Derived from the reference map by orthology, which does not show that the pathway is active here.
Only part of this genome's gene assignments is listed here.

Reaction sequence 1
(1) 3-Methyl-2-oxobutanoic acid + Acetyl-CoA => alpha-Isopropylmalate. alpha-Isopropylmalate + CoA <=> Acetyl-CoA + 3-Methyl-2-oxobutanoic acid + H2O (R01213, EC 2.3.3.13). Catalysed by 2-isopropylmalate synthase: leuA (IHE35_02115).
(2) alpha-Isopropylmalate => (2R,3S)-3-Isopropylmalate. alpha-Isopropylmalate <=> 2-Isopropylmaleate + H2O (R03968, EC 4.2.1.33). Catalysed by 3-isopropylmalate/(R)-2-methylmalate dehydratase small subunit: leuD (IHE35_01860). Then: (2R,3S)-3-Isopropylmalate <=> 2-Isopropylmaleate + H2O (R04001, EC 4.2.1.33). Catalysed by 3-isopropylmalate/(R)-2-methylmalate dehydratase small subunit: leuD.
(3) (2R,3S)-3-Isopropylmalate => 4-Methyl-2-oxopentanoate. (2R,3S)-3-Isopropylmalate + NAD+ <=> (2S)-2-Isopropyl-3-oxosuccinate + NADH + H+ (R04426, EC 1.1.1.85). Catalysed by 3-isopropylmalate dehydrogenase: leuB (IHE35_01870). Then: 4-Methyl-2-oxopentanoate + CO2 <=> (2S)-2-Isopropyl-3-oxosuccinate (R01652). Non-enzymatic.

Further reactions
* Pyruvate => (S)-2-Acetolactate. (S)-2-Acetolactate + CO2 <=> 2 Pyruvate (R00226, EC 2.2.1.6). Catalysed by acetolactate synthase I/III small subunit: ilvN (IHE35_02380).
* (S)-2-Acetolactate <=> 3-Hydroxy-3-methyl-2-oxobutanoic acid (R05071, EC 1.1.1.86). Catalysed by ketol-acid reductoisomerase: ilvC (IHE35_02385).
* 3-Hydroxy-3-methyl-2-oxobutanoic acid => (R)-2,3-Dihydroxy-3-methylbutanoate. (R)-2,3-Dihydroxy-3-methylbutanoate + NADP+ <=> 3-Hydroxy-3-methyl-2-oxobutanoic acid + NADPH + H+ (R04440, EC 1.1.1.86). Catalysed by ketol-acid reductoisomerase: ilvC.
* 2-Oxobutanoate => (S)-2-Aceto-2-hydroxybutanoate. Pyruvate + 2-Oxobutanoate <=> (S)-2-Aceto-2-hydroxybutanoate + CO2 (R08648, EC 2.2.1.6). Catalysed by acetolactate synthase I/III small subunit: ilvN.
* (S)-2-Aceto-2-hydroxybutanoate <=> (R)-3-Hydroxy-3-methyl-2-oxopentanoate (R05069, EC 1.1.1.86). Catalysed by ketol-acid reductoisomerase: ilvC.
* (R)-3-Hydroxy-3-methyl-2-oxopentanoate => (R)-2,3-Dihydroxy-3-methylpentanoate. (R)-2,3-Dihydroxy-3-methylpentanoate + NADP+ <=> (R)-3-Hydroxy-3-methyl-2-oxopentanoate + NADPH + H+ (R05068, EC 1.1.1.86). Catalysed by ketol-acid reductoisomerase: ilvC.
* N-Acetyl-L-glutamate => N-Acetyl-L-glutamate 5-phosphate. ATP + N-Acetyl-L-glutamate <=> ADP + N-Acetyl-L-glutamate 5-phosphate (R02649, EC 2.7.2.8). Catalysed by acetylglutamate kinase: argB (IHE35_03300).
* (R)-2-Methylmalate => 2-Methylmaleate. (R)-2-Methylmalate <=> 2-Methylmaleate + H2O (R03896, EC 4.2.1.35). Catalysed by 3-isopropylmalate/(R)-2-methylmalate dehydratase small subunit: leuD.
* 2-Methylmaleate => D-erythro-3-Methylmalate. 2-Methylmaleate + H2O <=> D-erythro-3-Methylmalate (R03898, EC 4.2.1.35). Catalysed by 3-isopropylmalate/(R)-2-methylmalate dehydratase small subunit: leuD.
* D-erythro-3-Methylmalate => 2-Oxobutanoate. 2-Oxobutanoate + CO2 + NADH + H+ <=> D-erythro-3-Methylmalate + NAD+ (R00994, EC 1.1.1.85). Catalysed by 3-isopropylmalate dehydrogenase: leuB.
* Oxaloacetate + Acetyl-CoA => Citrate. Citrate + CoA <=> Acetyl-CoA + H2O + Oxaloacetate (R00351, EC 2.3.3.1). Catalysed by citrate synthase: gltA (IHE35_03945).
* 4-Phospho-L-aspartate => L-Aspartate 4-semialdehyde. L-Aspartate 4-semialdehyde + Orthophosphate + NADP+ <=> 4-Phospho-L-aspartate + NADPH + H+ (R02291, EC 1.2.1.11). Catalysed by aspartate-semialdehyde dehydrogenase: asd (IHE35_01910).
* Links 2-Oxoglutarate + L-Phenylalanine and L-Glutamate + Phenylpyruvate. L-Phenylalanine + 2-Oxoglutarate <=> Phenylpyruvate + L-Glutamate (R00694, EC 2.6.1.1). Catalysed by aspartate aminotransferase: IHE35_09670.
* Links 2-Oxoglutarate + L-Tyrosine and L-Glutamate + 3-(4-Hydroxyphenyl)pyruvate. L-Tyrosine + 2-Oxoglutarate <=> 3-(4-Hydroxyphenyl)pyruvate + L-Glutamate (R00734, EC 2.6.1.1). Catalysed by aspartate aminotransferase: IHE35_09670.
* 2-Oxoglutarate => Succinyl-CoA. 2-Oxoglutarate + CoA + NAD+ <=> Succinyl-CoA + CO2 + NADH + H+ (R08549, EC 1.2.1.105). Catalysed by dihydrolipoyl dehydrogenase: lpdA (IHE35_03980); 2-oxoglutarate dehydrogenase E2 component (dihydrolipoamide succinyltransferase): odhB (IHE35_03975).
* 2-Oxoadipate => Glutaryl-CoA. 2-Oxoadipate + CoA + NAD+ <=> Glutaryl-CoA + CO2 + NADH + H+ (R01933, EC 1.2.1.-). Catalysed by dihydrolipoyl dehydrogenase: lpdA; 2-oxoglutarate dehydrogenase E2 component (dihydrolipoamide succinyltransferase): odhB.
* Pyruvate => Acetyl-CoA. Pyruvate + CoA + NAD+ <=> Acetyl-CoA + CO2 + NADH + H+ (R00209, EC 1.2.1.104). Catalysed by pyruvate dehydrogenase E1 component: aceE (IHE35_00630); dihydrolipoyl dehydrogenase: lpdA.
* 3-Methyl-2-oxobutanoic acid => 2-Methylpropanoyl-CoA. 3-Methyl-2-oxobutanoic acid + CoA + NAD+ <=> 2-Methylpropanoyl-CoA + CO2 + NADH + H+ (R01210, EC 1.2.1.25). Catalysed by dihydrolipoyl dehydrogenase: lpdA.
* (S)-3-Methyl-2-oxopentanoic acid => (S)-2-Methylbutanoyl-CoA. (S)-3-Methyl-2-oxopentanoic acid + CoA + NAD+ <=> (S)-2-Methylbutanoyl-CoA + CO2 + NADH + H+ (R03171, EC 1.2.1.25). Catalysed by dihydrolipoyl dehydrogenase: lpdA.
* Oxaloacetate <=> L-Aspartate. L-Aspartate + 2-Oxoglutarate <=> Oxaloacetate + L-Glutamate (R00355, EC 2.6.1.1). Catalysed by aspartate aminotransferase: IHE35_09670.
* alpha-Isopropylmalate => (2R,3S)-3-Isopropylmalate. (2R,3S)-3-Isopropylmalate <=> alpha-Isopropylmalate (R10170, EC 4.2.1.33). Catalysed by 3-isopropylmalate/(R)-2-methylmalate dehydratase small subunit: leuD.
* (2R,3S)-3-Isopropylmalate => 4-Methyl-2-oxopentanoate. (2R,3S)-3-Isopropylmalate + NAD+ <=> 4-Methyl-2-oxopentanoate + CO2 + NADH + H+ (R10052, EC 1.1.1.85). Catalysed by 3-isopropylmalate dehydrogenase: leuB.
* 4-Methyl-2-oxopentanoate => 3-Methylbutanoyl-CoA. 4-Methyl-2-oxopentanoate + CoA + NAD+ <=> 3-Methylbutanoyl-CoA + CO2 + NADH + H+ (R01651, EC 1.2.1.25). Catalysed by dihydrolipoyl dehydrogenase: lpdA.

This pathway is 2-Oxocarboxylic acid metabolism - Acinetobacter sp. ASP199.
KEGG pathway acaq01210
Class: Pathway map

2-Oxocarboxylic acids, also called 2-oxo acids and alpha-keto acids, are the most elementary set of metabolites that includes pyruvate (2-oxopropanoate), 2-oxobutanoate, oxaloacetate (2-oxosuccinate) and 2-oxoglutarate. This diagram illustrates the architecture of chain extension and modification reaction modules for 2-oxocarboxylic acids. The chain extension module RM001 is a tricarboxylic pathway where acetyl-CoA derived carbon is used to extend the chain length by one. The chain modification modules RM002 (including RM032) and RM033, together with a reductive amination step (RC00006 or RC00036), generate basic and branched-chain amino acids, respectively. The modification module RM030 is used in the biosynthesis of glucosinolates, a class of plant secondary metabolites, for conversion to oxime followed by addition of thio-glucose moiety. Furthermore, the chain extension from 2-oxoadipate to 2-oxosuberate is followed by coenzyme B biosynthesis in methonogenic archaea.

Modules complete in this genome
* Citrate cycle, first carbon oxidation, oxaloacetate => 2-oxoglutarate (M00010)
* Citrate cycle, second carbon oxidation, 2-oxoglutarate => oxaloacetate (M00011)
* Leucine biosynthesis, 2-oxoisovalerate => 2-oxoisocaproate (M00432)
